Cardiolipin Biosynthesis CL(18:0/20:4(5Z,8Z,11Z,14Z)/18:2(9Z,12Z)/18:0) (SMP0069715, PW070729)

Organism: Mus musculus
Category: Metabolic

Summary:
Cardiolipin (CL) is an important component of the inner mitochondrial membrane where it constitutes about 20% of the total lipid composition. It is essential for the optimal function of numerous enzymes that are involved in mitochondrial energy metabolism (Wikipedia). Cardiolipin biosynthesis occurs mainly in the mitochondria, but there also exists an alternative synthesis route for CDP-diacylglycerol that takes place in the endoplasmic reticulum. This second route may supplement this pathway. All membrane-localized enzymes are coloured dark green in the image. First, dihydroxyacetone phosphate (or glycerone phosphate) from glycolysis is used by the cytosolic enzyme glycerol-3-phosphate dehydrogenase [NAD(+)] to synthesize sn-glycerol 3-phosphate. Second, the mitochondrial outer membrane enzyme glycerol-3-phosphate acyltransferase esterifies an acyl-group to the sn-1 position of sn-glycerol 3-phosphate to form 1-acyl-sn-glycerol 3-phosphate (lysophosphatidic acid or LPA). Third, the enzyme 1-acyl-sn-glycerol-3-phosphate acyltransferase converts LPA into phosphatidic acid (PA or 1,2-diacyl-sn-glycerol 3-phosphate) by esterifying an acyl-group to the sn-2 position of the glycerol backbone. PA is then transferred to the inner mitochondrial membrane to continue cardiolipin synthesis. Fourth, magnesium-dependent phosphatidate cytidylyltransferase catalyzes the conversion of PA into CDP-diacylglycerol. Fifth, CDP-diacylglycerol--glycerol-3-phosphate 3-phosphatidyltransferase synthesizes phosphatidylglycerophosphate (PGP). Sixth, phosphatidylglycerophosphatase and protein-tyrosine phosphatase dephosphorylates PGP to form phosphatidylglycerol (PG). Last, cardiolipin synthase catalyzes the synthesis of cardiolipin by transferring a phosphatidyl group from a second CDP-diacylglycerol to PG. It requires a divalent metal cation cofactor.

Proteins:
Glycerol-3-phosphate acyltransferase 1, mitochondrial (Gpam, Q61586); Phosphatidylglycerophosphatase and protein-tyrosine phosphatase 1 (Ptpmt1, Q66GT5); CDP-diacylglycerol--glycerol-3-phosphate 3-phosphatidyltransferase, mitochondrial (Pgs1, Q8BHF7); Phosphatidate cytidylyltransferase 2 (Cds2, Q99L43); 1-acyl-sn-glycerol-3-phosphate acyltransferase epsilon (Agpat5, Q9D1E8); Cardiolipin synthase (CMP-forming) (Crls1, Q80ZM8); Glycerol-3-phosphate dehydrogenase [NAD(+)], cytoplasmic (Gpd1, P13707)

Metabolites:
Arachidonyl-CoA; CDP-DG(18:0/20:4(5Z,8Z,11Z,14Z)); CDP-DG(18:2(9Z,12Z)/18:0); CL(18:0/20:4(5Z,8Z,11Z,14Z)/18:2(9Z,12Z)/18:0); Coenzyme A; Cytidine monophosphate; Cytidine triphosphate; Dihydroxyacetone phosphate; Glycerol 3-phosphate; Hydrogen Ion; LPA(18:0/0:0); NAD; NADH; PA(18:0/20:4(5Z,8Z,11Z,14Z)); PG(18:0/20:4(5Z,8Z,11Z,14Z)); PGP(18:0/20:4(5Z,8Z,11Z,14Z)); Phosphate; Pyrophosphate; Stearoyl-CoA; Water

Steps:
1. NADH + Dihydroxyacetone phosphate + Hydrogen Ion => NAD + Glycerol 3-phosphate; catalysed by Glycerol-3-phosphate dehydrogenase [NAD(+)], cytoplasmic (Gpd1)
2. Stearoyl-CoA + Glycerol 3-phosphate => Coenzyme A + LPA(18:0/0:0); catalysed by Glycerol-3-phosphate acyltransferase 1, mitochondrial (Gpam)
3. LPA(18:0/0:0) + Arachidonyl-CoA => Coenzyme A + PA(18:0/20:4(5Z,8Z,11Z,14Z)); catalysed by 1-acyl-sn-glycerol-3-phosphate acyltransferase epsilon (Agpat5)
4. Transport: PA(18:0/20:4(5Z,8Z,11Z,14Z)) [Mitochondrial Outer Membrane] => PA(18:0/20:4(5Z,8Z,11Z,14Z)) [Mitochondrial Inner Membrane]
5. Cytidine triphosphate + PA(18:0/20:4(5Z,8Z,11Z,14Z)) => CDP-DG(18:0/20:4(5Z,8Z,11Z,14Z)) + Pyrophosphate; catalysed by Phosphatidate cytidylyltransferase 2 (Cds2); EC 2.7.7.41
6. CDP-DG(18:0/20:4(5Z,8Z,11Z,14Z)) + Glycerol 3-phosphate => PGP(18:0/20:4(5Z,8Z,11Z,14Z)) + Cytidine monophosphate; catalysed by CDP-diacylglycerol--glycerol-3-phosphate 3-phosphatidyltransferase, mitochondrial (Pgs1); EC 2.7.8.5
7. PGP(18:0/20:4(5Z,8Z,11Z,14Z)) + Water => PG(18:0/20:4(5Z,8Z,11Z,14Z)) + Phosphate; catalysed by Phosphatidylglycerophosphatase and protein-tyrosine phosphatase 1 (Ptpmt1)
8. PG(18:0/20:4(5Z,8Z,11Z,14Z)) + CDP-DG(18:2(9Z,12Z)/18:0) => Cytidine monophosphate + CL(18:0/20:4(5Z,8Z,11Z,14Z)/18:2(9Z,12Z)/18:0); catalysed by Cardiolipin synthase (CMP-forming) (Crls1)

Linked pathways:
Glycolysis via Dihydroxyacetone phosphate